Valine, leucine and isoleucine degradation in Scheffersomyces stipitis
Subsystem of Pichia stipitis (Fxe/biomodels), a genome-scale metabolic model of Scheffersomyces stipitis. It holds 25 reactions.

1. (R)-2,3-Dihydroxy-3-methylpentanoate hydro-lyase (r948)
   (R)-2,3-Dihydroxy-3-methylpentanoate => H2O + (S)-3-Methyl-2-oxopentanoic acid  (cytosol)

2. L-Isoleucine:2-oxoglutarate aminotransferase (r534)
   L-Glutamate + (S)-3-Methyl-2-oxopentanoic acid <=> 2-Oxoglutarate + L-Isoleucine  (cytosol)

3. (3S)-3-Methyl-2-oxopentanoate carboxy-lyase (r868)
   (S)-3-Methyl-2-oxopentanoic acid <=> CO2 + 2-Methylbutanal  (cytosol)

4. 3-Hydroxy-2-methylpropanoate:NAD+ oxidoreductase (r53)
   NAD+ + (S)-3-Hydroxyisobutyrate <=> H+ + NADH + (S)-Methylmalonate semialdehyde  (mitochondria)

5. (S)-Methylmalonate semialdehyde:NAD+ oxidoreductase (CoA-propanoylating) (r159)
   NAD+ [cytosol] + CoA [mitochondria] + (S)-Methylmalonate semialdehyde [mitochondria] => H+ [mitochondria] + CO2 [mitochondria] + NADH [mitochondria] + Propanoyl-CoA [mitochondria]

6. (2S,3S)-3-hydroxy-2-methylbutanoyl-CoA:NAD+ oxidoreductase (r66)
   NAD+ + (2S,3S)-3-Hydroxy-2-methylbutanoyl-CoA <=> H+ + NADH + 2-Methylacetoacetyl-CoA  (mitochondria)

7. acetyl-CoA:propanoyl-CoA 2-C-acetyltransferase (r355)
   CoA + 2-Methylacetoacetyl-CoA => Acetyl-CoA + Propanoyl-CoA  (mitochondria)

8. 3-methyl-2-oxobutanoate dehydrogenase (r181)
   Thiamin diphosphate + 3-Methyl-2-oxobutanoic acid => CO2 + 2-Methyl-1-hydroxypropyl-ThPP  (mitochondria)

9. 3-methyl-2-oxobutanoate dehydrogenase (r182)
   Enzyme N6-(lipoyl)lysine + 2-Methyl-1-hydroxypropyl-ThPP => Thiamin diphosphate + [Dihydrolipoyllysine-residue (2-methylpropanoyl)transferase] S-(2-methylpropanoyl)dihydrolipoyllysine  (mitochondria)

10. 2-methylpropanoyl-CoA:enzyme N6-(dihydrolipoyl)lysine S-(2-methylpropanoyl)transferase (r357)
   CoA + [Dihydrolipoyllysine-residue (2-methylpropanoyl)transferase] S-(2-methylpropanoyl)dihydrolipoyllysine => Enzyme N6-(dihydrolipoyl)lysine + 2-Methylpropanoyl-CoA  (mitochondria)

11. 2-methylpropanoyl-CoA:(acceptor) 2,3-oxidoreductase (r235)
   NAD+ + 2-Methylpropanoyl-CoA => H+ + NADH + 2-Methylprop-2-enoyl-CoA  (mitochondria)

12. (S)-3-Hydroxyisobutyryl-CoA hydro-lyase (r903)
   H2O + 2-Methylprop-2-enoyl-CoA => (S)-3-Hydroxyisobutyryl-CoA  (mitochondria)

13. (S)-3-Hydroxyisobutyryl-CoA hydrolase (r704)
   H2O + (S)-3-Hydroxyisobutyryl-CoA => CoA + (S)-3-Hydroxyisobutyrate  (mitochondria)

14. 3-methyl-2-oxobutanoate dehydrogenase (r183)
   Thiamin diphosphate + (S)-3-Methyl-2-oxopentanoic acid => CO2 + 2-Methyl-1-hydroxybutyl-ThPP  (mitochondria)

15. 3-methyl-2-oxobutanoate dehydrogenase (2-methylpropanoyl-transferring) (r184)
   Enzyme N6-(lipoyl)lysine + 2-Methyl-1-hydroxybutyl-ThPP => Thiamin diphosphate + [Dihydrolipoyllysine-residue (2-methylpropanoyl)transferase] S-(2-methylbutanoyl)dihydrolipoyllysine  (mitochondria)

16. (S)-2-methylbutanoyl-CoA:enzyme N6-(dihydrolipoyl)lysine S-(2-methylbutanoyl)transferase (r358)
   CoA + [Dihydrolipoyllysine-residue (2-methylpropanoyl)transferase] S-(2-methylbutanoyl)dihydrolipoyllysine => Enzyme N6-(dihydrolipoyl)lysine + (S)-2-Methylbutanoyl-CoA  (mitochondria)

17. (S)-2-methylbutanoyl-CoA:acceptor 2,3-oxidoreductase (r236)
   NAD+ + (S)-2-Methylbutanoyl-CoA => H+ + NADH + 2-Methylbut-2-enoyl-CoA  (mitochondria)

18. (2S,3S)-3-Hydroxy-2-methylbutanoyl-CoA hydro-liase (r902)
   H2O + 2-Methylbut-2-enoyl-CoA => (2S,3S)-3-Hydroxy-2-methylbutanoyl-CoA  (mitochondria)

19. 3-methyl-2-oxobutanoate dehydrogenase (r185)
   Thiamin diphosphate + 4-Methyl-2-oxopentanoate => CO2 + 3-Methyl-1-hydroxybutyl-ThPP  (mitochondria)

20. 3-methyl-2-oxobutanoate dehydrogenase (r186)
   Enzyme N6-(lipoyl)lysine + 3-Methyl-1-hydroxybutyl-ThPP => Thiamin diphosphate + [Dihydrolipoyllysine-residue (2-methylpropanoyl)transferase] S-(3-methylbutanoyl)dihydrolipoyllysine  (mitochondria)

21. 3-methylbutanoyl-CoA:enzyme N6-(dihydrolipoyl)lysine S-(3-methylbutanoyl)transferase (r359)
   CoA + [Dihydrolipoyllysine-residue (2-methylpropanoyl)transferase] S-(3-methylbutanoyl)dihydrolipoyllysine => Enzyme N6-(dihydrolipoyl)lysine + 3-Methylbutanoyl-CoA  (mitochondria)

22. 3-Methylbutanoyl-CoA:(acceptor) 2,3-oxidoreductase (r237)
   NAD+ + 3-Methylbutanoyl-CoA => H+ + NADH + 3-Methylcrotonyl-CoA  (mitochondria)

23. 3-Methylcrotonoyl-CoA:carbon-dioxide ligase (ADP-forming) (r1078)
   CO2 + ATP + 3-Methylcrotonyl-CoA => ADP + Orthophosphate + 3-Methylglutaconyl-CoA  (mitochondria)

24. (S)-3-Hydroxy-3-methylglutaryl-CoA hydro-lyase (r904)
   H2O + 3-Methylglutaconyl-CoA <=> (S)-3-Hydroxy-3-methylglutaryl-CoA  (mitochondria)

25. (S)-3-hydroxy-3-methylglutaryl-CoA acetoacetate-lyase (r879)
   (S)-3-Hydroxy-3-methylglutaryl-CoA => Acetyl-CoA + Acetoacetate  (mitochondria)